Cardiolipin Biosynthesis CL(a-13:0/i-24:0/i-12:0/i-17:0) (SMP0048918, PW049826)

Organism: Homo sapiens
Category: Disease

Reactions and transport
1. NADH + Dihydroxyacetone phosphate + Hydrogen Ion => NAD + Glycerol 3-phosphate; catalysed by Glycerol-3-phosphate dehydrogenase [NAD(+)], cytoplasmic (GPD1)
2. Anteisotridecanoyl-CoA + Glycerol 3-phosphate => Coenzyme A + LPA(a-13:0/0:0); catalysed by Glycerol-3-phosphate acyltransferase 1, mitochondrial (GPAM)
3. Isotetracosanoyl-CoA + LPA(a-13:0/0:0) => Coenzyme A + PA(a-13:0/i-24:0); catalysed by 1-acyl-sn-glycerol-3-phosphate acyltransferase epsilon (AGPAT5)
4. PA(a-13:0/i-24:0) + Cytidine triphosphate => CDP-DG(a-13:0/i-24:0) + Pyrophosphate; catalysed by Phosphatidate cytidylyltransferase 2 (CDS2); EC 2.7.7.41
5. CDP-DG(a-13:0/i-24:0) + Glycerol 3-phosphate => Cytidine monophosphate + PGP(a-13:0/i-24:0); catalysed by CDP-diacylglycerol--glycerol-3-phosphate 3-phosphatidyltransferase, mitochondrial (PGS1); EC 2.7.8.5
6. Water + PGP(a-13:0/i-24:0) => PG(a-13:0/i-24:0) + Phosphate; catalysed by Phosphatidylglycerophosphatase and protein-tyrosine phosphatase 1 (PTPMT1)
7. CDP-DG(i-12:0/i-17:0) + PG(a-13:0/i-24:0) => Cytidine monophosphate + CL(a-13:0/i-24:0/i-12:0/i-17:0); catalysed by Cardiolipin synthase (CRLS1)

Linked pathways
Glycolysis via Dihydroxyacetone phosphate

Proteins
Phosphatidate cytidylyltransferase 2 (CDS2, O95674); Cardiolipin synthase (CRLS1, Q9UJA2); CDP-diacylglycerol--glycerol-3-phosphate 3-phosphatidyltransferase, mitochondrial (PGS1, Q32NB8); Glycerol-3-phosphate acyltransferase 1, mitochondrial (GPAM, Q9HCL2); Glycerol-3-phosphate dehydrogenase [NAD(+)], cytoplasmic (GPD1, P21695); Phosphatidylglycerophosphatase and protein-tyrosine phosphatase 1 (PTPMT1, Q8WUK0); 1-acyl-sn-glycerol-3-phosphate acyltransferase epsilon (AGPAT5, Q9NUQ2)

Metabolites
Anteisotridecanoyl-CoA; CDP-DG(a-13:0/i-24:0); CDP-DG(i-12:0/i-17:0); CL(a-13:0/i-24:0/i-12:0/i-17:0); Coenzyme A; Cytidine monophosphate; Cytidine triphosphate; Dihydroxyacetone phosphate; Glycerol 3-phosphate; Hydrogen Ion; Isotetracosanoyl-CoA; LPA(a-13:0/0:0); NAD; NADH; PA(a-13:0/i-24:0); PG(a-13:0/i-24:0); PGP(a-13:0/i-24:0); Phosphate; Pyrophosphate; Water

Description
Cardiolipin (CL) is an important component of the inner mitochondrial membrane where it constitutes about 20% of the total lipid composition. It is essential for the optimal function of numerous enzymes that are involved in mitochondrial energy metabolism. (Wikipedia) Cardiolipin biosynthesis occurs mainly in the mitochondria, but there also exists an alternative synthesis route for CDP-diacylglycerol that takes place in the endoplasmic reticulum. This second route may supplement this pathway. All membrane-localized enzymes are coloured dark green in the image. First, dihydroxyacetone phosphate (or glycerone phosphate) from glycolysis is used by the cytosolic enzyme glycerol-3-phosphate dehydrogenase [NAD(+)] to synthesize sn-glycerol 3-phosphate. Second, the mitochondrial outer membrane enzyme glycerol-3-phosphate acyltransferase esterifies an acyl-group to the sn-1 position of sn-glycerol 3-phosphate to form 1-acyl-sn-glycerol 3-phosphate (lysophosphatidic acid or LPA). Third, the enzyme 1-acyl-sn-glycerol-3-phosphate acyltransferase converts LPA into phosphatidic acid (PA or 1,2-diacyl-sn-glycerol 3-phosphate) by esterifying an acyl-group to the sn-2 position of the glycerol backbone. PA is then transferred to the inner mitochondrial membrane to continue cardiolipin synthesis. Fourth, magnesium-dependent phosphatidate cytidylyltransferase catalyzes the conversion of PA into CDP-diacylglycerol. Fifth, CDP-diacylglycerol--glycerol-3-phosphate 3-phosphatidyltransferase synthesizes phosphatidylglycerophosphate (PGP). Sixth, phosphatidylglycerophosphatase and protein-tyrosine phosphatase dephosphorylates PGP to form phosphatidylglycerol (PG). Last, cardiolipin synthase catalyzes the synthesis of cardiolipin by transferring a phosphatidyl group from a second CDP-diacylglycerol to PG. It requires a divalent metal cation cofactor. Newly synthesized cardiolipins undergo remodeling, a process carried out by the enzyme tafazzin. A mutated tafazzin gene disrupts this post-synthetic remodeling and causes Barth syndrome (BTHS), an X-linked human disease (PMID: 16973164). BTHS patients seem to lack acyl specificity and consequently, many potential cardiolipin species can exist (PMID: 16226238).

References
PMID 16678169, PMID 21173190, PMID 22409430, PMID 18238778, PMID 16460752, PMID 24549054, PMID 7772607, PMID 14702039, PMID 17974005